Microbial metabolism in diverse environments - Denitratisoma oestradiolicum (part 1 of 2)
KEGG pathway doe01120
Organism: Denitratisoma oestradiolicum (Prokaryotes > Bacteria > Betaproteobacteria > Denitratisoma)
Genes are placed on KEGG's reference pathway by orthology. The organism may not use every step.
Class: Pathway map

[Denitrification, nitrate => nitrogen (module M00529, complete in this genome)]
(1) Nitrate <=> Nitrite. Nitrite + Acceptor + H2O <=> Nitrate + Reduced acceptor (R00798, EC 1.7.99.-). Catalysed by nitrate reductase / nitrite oxidoreductase, alpha subunit: narG (DENOEST_0795); nitrate reductase / nitrite oxidoreductase, beta subunit: narY (DENOEST_0794), clrB (DENOEST_1980); assimilatory nitrate reductase catalytic subunit: nasA (DENOEST_2470); nitrate reductase gamma subunit: narV (DENOEST_0792); nitrate reductase (cytochrome): napA (DENOEST_3466); nitrate reductase (cytochrome), electron transfer subunit: DENOEST_3469.
* Alternative to step 1: Nitrate => Nitrite. 2 Ferrocytochrome + Nitrate <=> 2 Ferricytochrome + Nitrite + H2O (R03071, EC 1.9.6.1). Catalysed by nitrate reductase (cytochrome): napA.
(2) Nitrite <=> Nitric oxide. Nitric oxide + H2O + Ferricytochrome c <=> Nitrite + Ferrocytochrome c + H+ (R00783, EC 1.7.2.1). Catalysed by nitrite reductase (NO-forming) / hydroxylamine reductase: nirS (DENOEST_2955), nirS (DENOEST_3035). Alternatively: Nitric oxide + H2O + Oxidized azurin <=> Nitrite + Reduced azurin + H+ (R00785, EC 1.7.2.1). Catalysed by nitrite reductase (NO-forming) / hydroxylamine reductase: nirS.
(3) Nitric oxide <=> Nitrous oxide. 2 Nitric oxide + 2 Ferrocytochrome c + 2 H+ <=> Nitrous oxide + 2 Ferricytochrome c + H2O (R00294, EC 1.7.2.5). Catalysed by nitric oxide reductase subunit C: norC (DENOEST_3260); nitric oxide reductase subunit B: norB (DENOEST_3261).
(4) Nitrous oxide <=> Nitrogen. Nitrogen + 2 Ferricytochrome c + H2O <=> Nitrous oxide + 2 Ferrocytochrome c + 2 H+ (R02804, EC 1.7.2.4). Catalysed by nitrous-oxide reductase: nosZ (DENOEST_3738).

[Assimilatory nitrate reduction, nitrate => ammonia (module M00531, complete in this genome)]
(1) Nitrate <=> Nitrite. Reaction R00798 (narG, narY, clrB, nasA, narV, napA, DENOEST_3469), as in step 1 of module M00529.
(2) Nitrite <=> Ammonia. Ammonia + 3 NAD+ + 2 H2O <=> Nitrite + 3 NADH + 3 H+ (R00787, EC 1.7.1.4). Catalysed by nitrite reductase [NAD(P)H] small subunit: nasE (DENOEST_0866); nitrite reductase [NAD(P)H] large subunit: nasD (DENOEST_0865). Alternatively: Ammonia + 3 NADP+ + 2 H2O <=> Nitrite + 3 NADPH + 3 H+ (R00789, EC 1.7.1.4). Catalysed by nitrite reductase [NAD(P)H] small subunit: nasE; nitrite reductase [NAD(P)H] large subunit: nasD.

[Phosphate acetyltransferase-acetate kinase pathway, acetyl-CoA => acetate (module M00579, complete in this genome)]
(1) Acetyl-CoA <=> Acetyl phosphate. Acetyl-CoA + Orthophosphate <=> CoA + Acetyl phosphate (R00230, EC 2.3.1.8). Catalysed by phosphate acetyltransferase: DENOEST_2275.
(2) Acetyl phosphate <=> Acetate. ATP + Acetate <=> ADP + Acetyl phosphate (R00315, EC 2.7.2.1). Catalysed by acetate kinase: ackA (DENOEST_2276).

[CAM (Crassulacean acid metabolism), dark (module M00168, complete in this genome)]
(1) Phosphoenolpyruvate + CO2 <=> Oxaloacetate. Orthophosphate + Oxaloacetate <=> H2O + Phosphoenolpyruvate + CO2 (R00345, EC 4.1.1.31). Catalysed by phosphoenolpyruvate carboxylase: ppc (DENOEST_0397).
(2) Oxaloacetate <=> (S)-Malate. (S)-Malate + NAD+ <=> Oxaloacetate + NADH + H+ (R00342, EC 1.1.1.37). Catalysed by malate dehydrogenase: mdh (DENOEST_2149).

[CAM (Crassulacean acid metabolism), light (module M00169, complete in this genome)]
(1) (S)-Malate <=> Pyruvate + CO2. (S)-Malate + NADP+ <=> Pyruvate + CO2 + NADPH + H+ (R00216, EC 1.1.1.40). Catalysed by malate dehydrogenase (oxaloacetate-decarboxylating)(NADP+): maeB (DENOEST_0819), maeB (DENOEST_3597).
(2) Pyruvate <=> Phosphoenolpyruvate. ATP + Pyruvate + Orthophosphate <=> AMP + Phosphoenolpyruvate + Diphosphate (R00206, EC 2.7.9.1). Catalysed by pyruvate, orthophosphate dikinase: ppdK (DENOEST_1710).

[Reductive citrate cycle (Arnon-Buchanan cycle) (module M00173, partly present)]
(1) Acetyl-CoA <=> Pyruvate. 2 Reduced ferredoxin + Acetyl-CoA + CO2 + 2 H+ <=> 2 Oxidized ferredoxin + Pyruvate + CoA (R01196, EC 1.2.7.1, 1.2.7.11). Catalysed by pyruvate ferredoxin oxidoreductase alpha subunit: porA (DENOEST_1530); pyruvate ferredoxin oxidoreductase beta subunit: porB (DENOEST_1529); pyruvate ferredoxin oxidoreductase gamma subunit: porC (DENOEST_1531); 2-oxoglutarate/2-oxoacid ferredoxin oxidoreductase subunit alpha: korA (DENOEST_3559); 2-oxoglutarate/2-oxoacid ferredoxin oxidoreductase subunit beta: DENOEST_3560.
(2) Pyruvate <=> Phosphoenolpyruvate. ATP + Pyruvate + H2O <=> AMP + Phosphoenolpyruvate + Orthophosphate (R00199, EC 2.7.9.2). Catalysed by pyruvate, water dikinase: pps (DENOEST_1402). Alternatively: Reaction R00206 (ppdK), as in step 2 of module M00169.
(3) Phosphoenolpyruvate <=> Oxaloacetate. Reaction R00345 (ppc), as in step 1 of module M00168.
* Alternative to steps 2-3: Pyruvate <=> Oxaloacetate. ATP + Pyruvate + HCO3- <=> ADP + Orthophosphate + Oxaloacetate (R00344, EC 6.4.1.1). Catalysed by pyruvate carboxylase: pyc (DENOEST_1261).
(4) Oxaloacetate <=> (S)-Malate. Reaction R00342 (mdh), as in step 2 of module M00168.
(5) (S)-Malate <=> Fumarate. (S)-Malate <=> Fumarate + H2O (R01082, EC 4.2.1.2). Catalysed by fumarate hydratase, class I: DENOEST_1470; fumarate hydratase, class II: fumC (DENOEST_2503).
(6) Fumarate <=> Succinate. Quinone + Succinate <=> Hydroquinone + Fumarate (R02164, EC 1.3.5.1). Catalysed by succinate dehydrogenase flavoprotein subunit: sdhA (DENOEST_2145); succinate dehydrogenase iron-sulfur subunit: sdhB (DENOEST_2144); succinate dehydrogenase cytochrome b subunit: DENOEST_2147; succinate dehydrogenase membrane anchor subunit: DENOEST_2146.
(7) Succinate <=> Succinyl-CoA. ATP + Succinate + CoA <=> ADP + Orthophosphate + Succinyl-CoA (R00405, EC 6.2.1.5). Catalysed by succinyl-CoA synthetase alpha subunit: sucD (DENOEST_1540); succinyl-CoA synthetase beta subunit: sucC (DENOEST_1539).
(8) Succinyl-CoA <=> 2-Oxoglutarate. 2 Reduced ferredoxin + Succinyl-CoA + CO2 + 2 H+ <=> 2 Oxidized ferredoxin + 2-Oxoglutarate + CoA (R01197, EC 1.2.7.11, 1.2.7.3). Catalysed by 2-oxoglutarate/2-oxoacid ferredoxin oxidoreductase subunit alpha: korA; 2-oxoglutarate/2-oxoacid ferredoxin oxidoreductase subunit beta: DENOEST_3560.
(9) 2-Oxoglutarate <=> Isocitrate. Isocitrate + NADP+ <=> 2-Oxoglutarate + CO2 + NADPH + H+ (R00267, EC 1.1.1.42). Catalysed by isocitrate dehydrogenase: idh (DENOEST_0600), icd (DENOEST_0602).
(10) Isocitrate <=> cis-Aconitate. Isocitrate <=> cis-Aconitate + H2O (R01900, EC 4.2.1.3). Catalysed by aconitate hydratase 2 / 2-methylisocitrate dehydratase: acnB (DENOEST_2151).
(11) cis-Aconitate <=> Citrate. Citrate <=> cis-Aconitate + H2O (R01325, EC 4.2.1.3). Catalysed by aconitate hydratase 2 / 2-methylisocitrate dehydratase: acnB.
(12) Citrate <=> (3S)-Citryl-CoA. Reaction R01322. No gene is listed for this step.
(13) (3S)-Citryl-CoA <=> Oxaloacetate + Acetyl-CoA. Reaction R00354. No gene is listed for this step.

[Reductive pentose phosphate cycle (Calvin cycle) (module M00165, partly present)]
(1) CO2 + D-Ribulose 1,5-bisphosphate <=> 3-Phospho-D-glycerate. Reaction R00024. No gene is listed for this step.
(2) 3-Phospho-D-glycerate <=> 3-Phospho-D-glyceroyl phosphate. ATP + 3-Phospho-D-glycerate <=> ADP + 3-Phospho-D-glyceroyl phosphate (R01512, EC 2.7.2.3). Catalysed by phosphoglycerate kinase: pgk (DENOEST_3280).
(3) 3-Phospho-D-glyceroyl phosphate <=> D-Glyceraldehyde 3-phosphate. D-Glyceraldehyde 3-phosphate + Orthophosphate + NAD+ <=> 3-Phospho-D-glyceroyl phosphate + NADH + H+ (R01061, EC 1.2.1.12). Catalysed by glyceraldehyde 3-phosphate dehydrogenase (phosphorylating): gapA (DENOEST_1285), gapA (DENOEST_2543), gapA (DENOEST_3281).
(4) D-Glyceraldehyde 3-phosphate <=> Glycerone phosphate (R01015, EC 5.3.1.1). Catalysed by triosephosphate isomerase (TIM): tpiA (DENOEST_0947).
(5) D-Glyceraldehyde 3-phosphate + Glycerone phosphate <=> D-Fructose 1,6-bisphosphate. D-Fructose 1,6-bisphosphate <=> Glycerone phosphate + D-Glyceraldehyde 3-phosphate (R01068, EC 4.1.2.13). Catalysed by fructose-bisphosphate aldolase, class II: fda (DENOEST_3278).
(6) D-Fructose 1,6-bisphosphate <=> D-Fructose 6-phosphate. D-Fructose 1,6-bisphosphate + H2O <=> D-Fructose 6-phosphate + Orthophosphate (R00762, EC 3.1.3.11). Catalysed by fructose-1,6-bisphosphatase I: fbp (DENOEST_0661).
(7) D-Fructose 6-phosphate + D-Glyceraldehyde 3-phosphate <=> D-Erythrose 4-phosphate + D-Xylulose 5-phosphate (R01067, EC 2.2.1.1). Catalysed by transketolase: DENOEST_2723, DENOEST_2724, tktA (DENOEST_3282).
(8) D-Erythrose 4-phosphate + Glycerone phosphate <=> Sedoheptulose 1,7-bisphosphate. Sedoheptulose 1,7-bisphosphate <=> Glycerone phosphate + D-Erythrose 4-phosphate (R01829, EC 4.1.2.13). Catalysed by fructose-bisphosphate aldolase, class II: fda.
(9) From the product of step 7: D-Erythrose 4-phosphate + D-Fructose 6-phosphate <=> Sedoheptulose 7-phosphate + D-Glyceraldehyde 3-phosphate. Reaction R08575. No gene is listed for this step.
(10) From the product of step 8: Sedoheptulose 1,7-bisphosphate <=> Sedoheptulose 7-phosphate. Reaction R01845. No gene is listed for this step.
(11) Sedoheptulose 7-phosphate + D-Glyceraldehyde 3-phosphate <=> D-Ribose 5-phosphate + D-Xylulose 5-phosphate (R01641, EC 2.2.1.1). Catalysed by transketolase: DENOEST_2723, DENOEST_2724, tktA.
(12) D-Ribose 5-phosphate <=> D-Ribulose 5-phosphate (R01056, EC 5.3.1.6). Catalysed by ribose 5-phosphate isomerase A: rpiA (DENOEST_3290).
(13) From the product of step 11: D-Xylulose 5-phosphate <=> D-Ribulose 5-phosphate. D-Ribulose 5-phosphate <=> D-Xylulose 5-phosphate (R01529, EC 5.1.3.1). Catalysed by ribulose-phosphate 3-epimerase: rpe (DENOEST_0616).
(14) D-Ribulose 5-phosphate <=> D-Ribulose 1,5-bisphosphate. Reaction R01523. No gene is listed for this step.

[Ethylmalonyl pathway (module M00373, partly present)]
(1) Acetyl-CoA <=> Acetoacetyl-CoA. 2 Acetyl-CoA <=> CoA + Acetoacetyl-CoA (R00238, EC 2.3.1.16, 2.3.1.9). Catalysed by acetyl-CoA C-acetyltransferase: atoB (DENOEST_0723), fadA (DENOEST_1052), fadA (DENOEST_1371), fadA (DENOEST_1375), fadA (DENOEST_2045), DENOEST_2574, DENOEST_2894, pcaF (DENOEST_3763).
(2) Acetoacetyl-CoA <=> (R)-3-Hydroxybutanoyl-CoA. (R)-3-Hydroxybutanoyl-CoA + NADP+ <=> Acetoacetyl-CoA + NADPH + H+ (R01977, EC 1.1.1.36). Catalysed by acetoacetyl-CoA reductase: nodG (DENOEST_0848), fabG (DENOEST_1138), fabG (DENOEST_1139), fabG (DENOEST_1593), fabG (DENOEST_1594).
(3) (R)-3-Hydroxybutanoyl-CoA <=> Crotonoyl-CoA. (R)-3-Hydroxybutanoyl-CoA <=> Crotonoyl-CoA + H2O (R03027, EC 4.2.1.55). Catalysed by 3-hydroxybutyryl-CoA dehydratase: phaJ (DENOEST_3774).
(4) Crotonoyl-CoA <=> (2S)-Ethylmalonyl-CoA. Reaction R09291. No gene is listed for this step.
(5) (2S)-Ethylmalonyl-CoA <=> (2R)-Ethylmalonyl-CoA (R09979, EC 5.1.99.1). Catalysed by methylmalonyl-CoA/ethylmalonyl-CoA epimerase: DENOEST_1562.
(6) (2R)-Ethylmalonyl-CoA <=> (2S)-Methylsuccinyl-CoA. Reaction R09292. No gene is listed for this step.
(7) (2S)-Methylsuccinyl-CoA <=> 2-Methylfumaryl-CoA. Reaction R09293. No gene is listed for this step.
(8) 2-Methylfumaryl-CoA <=> L-erythro-3-Methylmalyl-CoA. Reaction R05076. No gene is listed for this step.
(9) L-erythro-3-Methylmalyl-CoA <=> Propanoyl-CoA + Glyoxylate. Reaction R00934. No gene is listed for this step.
(10) Glyoxylate <=> L-Malyl-CoA. Reaction R00473. No gene is listed for this step.
(11) L-Malyl-CoA <=> (S)-Malate. Reaction R10612. No gene is listed for this step.
(12) From the product of step 9: Propanoyl-CoA <=> (S)-Methylmalonyl-CoA. ATP + Propanoyl-CoA + HCO3- <=> ADP + Orthophosphate + (S)-Methylmalonyl-CoA (R01859, EC 6.4.1.3). Catalysed by propionyl-CoA carboxylase alpha subunit: DENOEST_3298; propionyl-CoA carboxylase beta subunit: pccB (DENOEST_3297).
(13) (S)-Methylmalonyl-CoA <=> (R)-Methylmalonyl-CoA. (R)-Methylmalonyl-CoA <=> (S)-Methylmalonyl-CoA (R02765, EC 5.1.99.1). Catalysed by methylmalonyl-CoA/ethylmalonyl-CoA epimerase: DENOEST_1562.
(14) (R)-Methylmalonyl-CoA <=> Succinyl-CoA (R00833, EC 5.4.99.2). Catalysed by methylmalonyl-CoA mutase: yliK (DENOEST_3295).

[Pentose phosphate pathway (Pentose phosphate cycle) (module M00004, partly present)]
(1) beta-D-Glucose 6-phosphate <=> D-Glucono-1,5-lactone 6-phosphate. Reaction R02736 or R10907. No gene is listed for this step.
(2) D-Glucono-1,5-lactone 6-phosphate <=> 6-Phospho-D-gluconate. Reaction R02035. No gene is listed for this step.
(3) 6-Phospho-D-gluconate <=> D-Ribulose 5-phosphate. Reaction R01528 or R10221. No gene is listed for this step.
(4) D-Ribulose 5-phosphate <=> D-Xylulose 5-phosphate. Reaction R01529 (rpe), as in step 13 of module M00165.
(5) From the product of step 3: D-Ribulose 5-phosphate <=> D-Ribose 5-phosphate. Reaction R01056 (rpiA), as in step 12 of module M00165.
(6) D-Ribose 5-phosphate + D-Xylulose 5-phosphate <=> Sedoheptulose 7-phosphate + D-Glyceraldehyde 3-phosphate. Reaction R01641 (DENOEST_2723, DENOEST_2724, tktA), as in step 11 of module M00165.
(7) Sedoheptulose 7-phosphate + D-Glyceraldehyde 3-phosphate <=> D-Erythrose 4-phosphate + D-Fructose 6-phosphate. Reaction R08575. No gene is listed for this step.
(8) D-Erythrose 4-phosphate + D-Xylulose 5-phosphate <=> D-Fructose 6-phosphate + D-Glyceraldehyde 3-phosphate. Reaction R01067 (DENOEST_2723, DENOEST_2724, tktA), as in step 7 of module M00165.
(9) D-Fructose 6-phosphate <=> alpha-D-Glucose 6-phosphate. alpha-D-Glucose 6-phosphate <=> D-Fructose 6-phosphate (R13199, EC 5.3.1.9). Catalysed by glucose-6-phosphate isomerase: pgi (DENOEST_3582).
(10) alpha-D-Glucose 6-phosphate <=> beta-D-Glucose 6-phosphate (R02739, EC 5.3.1.9). Catalysed by glucose-6-phosphate isomerase: pgi.

[F420 biosynthesis, archaea (module M00378, partly present)]
(1) 5-Amino-6-(1-D-ribitylamino)uracil <=> 5-Amino-5-(4-hydroxybenzyl)-6-(D-ribitylimino)-5,6-dihydrouracil. 5-Amino-6-(1-D-ribitylamino)uracil + L-Tyrosine + S-Adenosyl-L-methionine <=> 5-Amino-5-(4-hydroxybenzyl)-6-(D-ribitylimino)-5,6-dihydrouracil + Iminoglycine + L-Methionine + 5'-Deoxyadenosine (R12161, EC 2.5.1.147). Catalysed by FO synthase: fbiC (DENOEST_1265), fbiC (DENOEST_3709).
(2) 5-Amino-5-(4-hydroxybenzyl)-6-(D-ribitylimino)-5,6-dihydrouracil <=> 7,8-Didemethyl-8-hydroxy-5-deazariboflavin. 5-Amino-5-(4-hydroxybenzyl)-6-(D-ribitylimino)-5,6-dihydrouracil + S-Adenosyl-L-methionine <=> 7,8-Didemethyl-8-hydroxy-5-deazariboflavin + Ammonia + L-Methionine + 5'-Deoxyadenosine (R12162, EC 4.3.1.32). Catalysed by FO synthase: fbiC.
(3) New starting compound: (2S)-2-Phospholactate <=> (2S)-Lactyl-2-diphospho-5'-guanosine. (2S)-2-Phospholactate + GTP <=> (2S)-Lactyl-2-diphospho-5'-guanosine + Diphosphate (R09397, EC 2.7.7.68). Catalysed by 2-phospho-L-lactate/phosphoenolpyruvate guanylyltransferase: DENOEST_1244, cofC (DENOEST_3710).
(4) (2S)-Lactyl-2-diphospho-5'-guanosine + 7,8-Didemethyl-8-hydroxy-5-deazariboflavin <=> Coenzyme F420-0. 7,8-Didemethyl-8-hydroxy-5-deazariboflavin + (2S)-Lactyl-2-diphospho-5'-guanosine <=> Coenzyme F420-0 + GMP (R09398, EC 2.7.8.28). Catalysed by LPPG:FO 2-phospho-L-lactate transferase: cofD (DENOEST_3711).
(5) Coenzyme F420-0 <=> Coenzyme F420-1. Coenzyme F420-0 + GTP + L-Glutamate <=> Coenzyme F420-1 + GDP + Orthophosphate (R09399, EC 6.3.2.31). Catalysed by coenzyme F420-0:L-glutamate ligase / coenzyme F420-1:gamma-L-glutamate ligase: cofE (DENOEST_3712).
(6) Coenzyme F420-1 <=> Coenzyme F420. Coenzyme F420-1 + GTP + L-Glutamate <=> Coenzyme F420 + GDP + Orthophosphate (R09400, EC 6.3.2.34). Catalysed by coenzyme F420-0:L-glutamate ligase / coenzyme F420-1:gamma-L-glutamate ligase: cofE.

[Formaldehyde assimilation, serine pathway (module M00346, partly present)]
(1) Glycine <=> L-Serine. 5,10-Methylenetetrahydrofolate + Glycine + H2O <=> Tetrahydrofolate + L-Serine (R00945, EC 2.1.2.1). Catalysed by glycine hydroxymethyltransferase: glyA (DENOEST_1171), glyA (DENOEST_3564).
(2) L-Serine <=> Hydroxypyruvate. L-Serine + Glyoxylate <=> Hydroxypyruvate + Glycine (R00588, EC 2.6.1.45). Catalysed by alanine-glyoxylate transaminase / serine-glyoxylate transaminase / serine-pyruvate transaminase: DENOEST_3782.
(3) Hydroxypyruvate <=> D-Glycerate. Reaction R01388. No gene is listed for this step.
(4) D-Glycerate <=> 2-Phospho-D-glycerate. Reaction R08572. No gene is listed for this step.
(5) 2-Phospho-D-glycerate <=> Phosphoenolpyruvate. 2-Phospho-D-glycerate <=> Phosphoenolpyruvate + H2O (R00658, EC 4.2.1.11). Catalysed by enolase 1/2/3: eno (DENOEST_2314).
(6) Phosphoenolpyruvate <=> Oxaloacetate. Reaction R00345 (ppc), as in step 1 of module M00168.
(7) Oxaloacetate <=> (S)-Malate. Reaction R00342 (mdh), as in step 2 of module M00168.
(8) (S)-Malate <=> L-Malyl-CoA. Reaction R01256. No gene is listed for this step.
(9) L-Malyl-CoA <=> Glyoxylate. Reaction R00473. No gene is listed for this step.
(10) Glyoxylate <=> Glycine. Reaction R00588 (DENOEST_3782), as in step 2 of module M00346.

[Assimilatory sulfate reduction, sulfate => H2S (module M00176, partly present)]
(1) Sulfate <=> Adenylyl sulfate. ATP + Sulfate <=> Diphosphate + Adenylyl sulfate (R00529, EC 2.7.7.4). Catalysed by bifunctional enzyme CysN/CysC: nodQ (DENOEST_2561); sulfate adenylyltransferase subunit 2: cysD (DENOEST_2560).
(2) Adenylyl sulfate <=> 3'-Phosphoadenylyl sulfate. ATP + Adenylyl sulfate <=> ADP + 3'-Phosphoadenylyl sulfate (R00509, EC 2.7.1.25). Catalysed by bifunctional enzyme CysN/CysC: nodQ.
(3) 3'-Phosphoadenylyl sulfate <=> Sulfite. Thioredoxin + 3'-Phosphoadenylyl sulfate <=> Thioredoxin disulfide + Sulfite + Adenosine 3',5'-bisphosphate (R02021, EC 1.8.4.8). Catalysed by phosphoadenosine phosphosulfate reductase: cysH (DENOEST_0686).
(4) Sulfite <=> Hydrogen sulfide. Hydrogen sulfide + 3 NADP+ + 3 H2O <=> Sulfite + 3 NADPH + 3 H+ (R00858, EC 1.8.1.2). Catalysed by sulfite reductase (NADPH) hemoprotein beta-component: DENOEST_0688.

[Dimethylsulfoniopropionate (DMSP) degradation, demethylation pathway, DMSP => methanethiol (module M00990, partly present)]
(1) S,S-Dimethyl-beta-propiothetin <=> 3-(Methylthio)propanoate. Reaction R10333. No gene is listed for this step.
(2) 3-(Methylthio)propanoate <=> 3-(Methylthio)propanoyl-CoA. Reaction R10820. No gene is listed for this step.
(3) 3-(Methylthio)propanoyl-CoA <=> 3-(Methylthio)acryloyl-CoA. 3-(Methylthio)propanoyl-CoA + Acceptor <=> 3-(Methylthio)acryloyl-CoA + Reduced acceptor (R11130, EC 1.3.99.41). Catalysed by 3-(methylsulfanyl)propanoyl-CoA dehydrogenase: dmdC (DENOEST_2397), dmdC (DENOEST_3245).
(4) 3-(Methylthio)acryloyl-CoA <=> Methanethiol + Acetaldehyde. 3-(Methylthio)acryloyl-CoA + 2 H2O <=> Acetaldehyde + Methanethiol + CoA + CO2 (R10936, EC 4.2.1.155). Catalysed by (methylthio)acryloyl-CoA hydratase: dmdD (DENOEST_0611).

[Further reactions]
* Acetyl-CoA <=> Malonyl-CoA. ATP + Acetyl-CoA + HCO3- <=> ADP + Orthophosphate + Malonyl-CoA (R00742, EC 6.4.1.2). Catalysed by acetyl-CoA carboxylase, biotin carboxylase subunit: accC (DENOEST_3505); acetyl-CoA carboxylase carboxyl transferase subunit alpha: accA (DENOEST_2795); acetyl-CoA carboxylase carboxyl transferase subunit beta: accD (DENOEST_0747); acetyl-CoA carboxylase biotin carboxyl carrier protein: accB (DENOEST_3504).
* 3-Hydroxypropionyl-CoA <=> Propenoyl-CoA. 3-Hydroxypropionyl-CoA <=> Propenoyl-CoA + H2O (R03045, EC 4.2.1.17). Catalysed by 3-hydroxyacyl-CoA dehydrogenase / enoyl-CoA hydratase / 3-hydroxybutyryl-CoA epimerase: DENOEST_1053, fadJ (DENOEST_3761), DENOEST_3800.
* Propenoyl-CoA <=> Propanoyl-CoA. Propanoyl-CoA + NADP+ <=> Propenoyl-CoA + NADPH + H+ (R00919, EC 1.3.1.84, 1.3.1.-). Catalysed by acryloyl-coenzyme A reductase: DENOEST_2465; acrylyl-CoA reductase (NADPH): yhfP (DENOEST_2528).
* Crotonoyl-CoA <=> (S)-3-Hydroxybutanoyl-CoA. (S)-3-Hydroxybutanoyl-CoA <=> Crotonoyl-CoA + H2O (R03026, EC 4.2.1.17). Catalysed by 3-hydroxyacyl-CoA dehydrogenase / enoyl-CoA hydratase / 3-hydroxybutyryl-CoA epimerase: DENOEST_1053, fadJ, DENOEST_3800.
* (S)-3-Hydroxybutanoyl-CoA <=> Acetoacetyl-CoA. (S)-3-Hydroxybutanoyl-CoA + NAD+ <=> Acetoacetyl-CoA + NADH + H+ (R01975, EC 1.1.1.35). Catalysed by 3-hydroxyacyl-CoA dehydrogenase / enoyl-CoA hydratase / 3-hydroxybutyryl-CoA epimerase: DENOEST_1053, fadJ, DENOEST_3800.
* Oxaloacetate + Acetyl-CoA <=> Citrate. Citrate + CoA <=> Acetyl-CoA + H2O + Oxaloacetate (R00351, EC 2.3.3.1). Catalysed by citrate synthase: DENOEST_0641, gltA (DENOEST_2142).
* Isocitrate <=> Oxalosuccinate. Isocitrate + NADP+ <=> Oxalosuccinate + NADPH + H+ (R01899, EC 1.1.1.42). Catalysed by isocitrate dehydrogenase: idh, icd.
* Oxalosuccinate <=> 2-Oxoglutarate. Oxalosuccinate <=> 2-Oxoglutarate + CO2 (R00268, EC 1.1.1.42). Catalysed by isocitrate dehydrogenase: idh, icd.
* 2-Oxoglutarate <=> L-Glutamate. L-Glutamate + NADP+ + H2O <=> 2-Oxoglutarate + Ammonia + NADPH + H+ (R00248, EC 1.4.1.13, 1.4.1.3). Catalysed by glutamate dehydrogenase (NAD(P)+): gdhA (DENOEST_1505); glutamate synthase (NADPH) large chain: gltB (DENOEST_2622); glutamate synthase (NADPH) small chain: gltD (DENOEST_2621).
* 5-Oxopentanoate <=> Glutarate. 5-Oxopentanoate + NAD+ + H2O <=> Glutarate + NADH + H+ (R02401, EC 1.2.1.20). Catalysed by succinate-semialdehyde dehydrogenase / glutarate-semialdehyde dehydrogenase: gabD (DENOEST_1088).
* Glutarate <=> Glutaryl-CoA. Glutarate + Succinyl-CoA <=> Glutaryl-CoA + Succinate (R13035, EC 2.8.3.-). Catalysed by glutaryl-CoA transferase: DENOEST_1089.
* Glutaryl-CoA <=> Crotonoyl-CoA. Glutaryl-CoA + Electron-transferring flavoprotein <=> Crotonoyl-CoA + Reduced electron-transferring flavoprotein + CO2 (R02488, EC 1.3.8.6). Catalysed by glutaryl-CoA dehydrogenase: gcdH (DENOEST_1277).
* L-2-Aminoadipate 6-semialdehyde <=> L-2-Aminoadipate (R13037). Catalysed by L-aminoadipate-semialdehyde dehydrogenase: DENOEST_0464.
* trans-Cinnamate <=> cis-3-(3-Carboxyethenyl)-3,5-cyclohexadiene-1,2-diol. trans-Cinnamate + Oxygen + NADH + H+ <=> cis-3-(3-Carboxyethenyl)-3,5-cyclohexadiene-1,2-diol + NAD+ (R06783, EC 1.14.12.19). Catalysed by 3-phenylpropionate/trans-cinnamate dioxygenase ferredoxin component: DENOEST_3808.
* 4-Methylbenzyl alcohol <=> p-Tolualdehyde. 4-Methylbenzyl alcohol + NAD+ <=> p-Tolualdehyde + NADH + H+ (R05282, EC 1.1.1.90). Catalysed by aryl-alcohol dehydrogenase: xylB (DENOEST_1231).
* 2-Methylbenzyl alcohol <=> 2-Methylbenzaldehyde. 2-Methylbenzyl alcohol + NAD+ <=> 2-Methylbenzaldehyde + NADH + H+ (R05348, EC 1.1.1.90). Catalysed by aryl-alcohol dehydrogenase: xylB.
* 3-Methylbenzyl alcohol <=> 3-Methylbenzaldehyde. 3-Methylbenzyl alcohol + NAD+ <=> 3-Methylbenzaldehyde + NADH + H+ (R05347, EC 1.1.1.90). Catalysed by aryl-alcohol dehydrogenase: xylB.
* 2-(1,2-Epoxy-1,2-dihydrophenyl)acetyl-CoA <=> 2-Oxepin-2(3H)-ylideneacetyl-CoA (R09837, EC 5.3.3.18). Catalysed by 2-(1,2-epoxy-1,2-dihydrophenyl)acetyl-CoA isomerase: DENOEST_2645, DENOEST_2958, DENOEST_3666.
* 3-Oxo-5,6-dehydrosuberyl-CoA <=> 5-Carboxy-2-pentenoyl-CoA. 3-Oxo-5,6-dehydrosuberyl-CoA + CoA <=> 5-Carboxy-2-pentenoyl-CoA + Acetyl-CoA (R09839, EC 2.3.1.223). Catalysed by 2-(1,2-epoxy-1,2-dihydrophenyl)acetyl-CoA isomerase: DENOEST_2645, DENOEST_2958, DENOEST_3666.
* 5-Carboxy-2-pentenoyl-CoA <=> (3S)-3-Hydroxyadipyl-CoA. 5-Carboxy-2-pentenoyl-CoA + H2O <=> (3S)-3-Hydroxyadipyl-CoA (R06942, EC 4.2.1.17). Catalysed by 3-hydroxyacyl-CoA dehydrogenase / enoyl-CoA hydratase / 3-hydroxybutyryl-CoA epimerase: DENOEST_1053, fadJ, DENOEST_3800.
* (3S)-3-Hydroxyadipyl-CoA <=> 3-Oxoadipyl-CoA. (3S)-3-Hydroxyadipyl-CoA + NAD+ <=> 3-Oxoadipyl-CoA + NADH + H+ (R06941, EC 1.1.1.157, 1.1.1.35). Catalysed by 3-hydroxybutyryl-CoA dehydrogenase: hbd (DENOEST_3159); 3-hydroxyacyl-CoA dehydrogenase / enoyl-CoA hydratase / 3-hydroxybutyryl-CoA epimerase: DENOEST_1053, fadJ, DENOEST_3800.
* 3-Oxoadipyl-CoA <=> Succinyl-CoA. Succinyl-CoA + Acetyl-CoA <=> CoA + 3-Oxoadipyl-CoA (R00829, EC 2.3.1.16). Catalysed by acetyl-CoA acyltransferase: fadA.
* 5,10-Methylenetetrahydromethanopterin <=> 5-Methyl-5,6,7,8-tetrahydromethanopterin. 5,10-Methylenetetrahydromethanopterin + Reduced coenzyme F420 <=> 5-Methyl-5,6,7,8-tetrahydromethanopterin + Coenzyme F420 (R04464, EC 1.5.98.2). Catalysed by 5,10-methylenetetrahydromethanopterin reductase: DENOEST_1262.
* Acetate <=> Acetyl-CoA. ATP + Acetate + CoA <=> AMP + Diphosphate + Acetyl-CoA (R00235, EC 6.2.1.1). Catalysed by acetyl-CoA synthetase: acs (DENOEST_1472).
* 10-Formyltetrahydrofolate <=> 5,10-Methenyltetrahydrofolate. 5,10-Methenyltetrahydrofolate + H2O <=> 10-Formyltetrahydrofolate + H+ (R01655, EC 3.5.4.9). Catalysed by methylenetetrahydrofolate dehydrogenase (NADP+) / methenyltetrahydrofolate cyclohydrolase: folD (DENOEST_1111).
* 5,10-Methenyltetrahydrofolate <=> 5,10-Methylenetetrahydrofolate. 5,10-Methylenetetrahydrofolate + NADP+ <=> 5,10-Methenyltetrahydrofolate + NADPH (R01220, EC 1.5.1.5). Catalysed by methylenetetrahydrofolate dehydrogenase (NADP+) / methenyltetrahydrofolate cyclohydrolase: folD.
* 5,10-Methylenetetrahydrofolate <=> 5-Methyltetrahydrofolate. 5-Methyltetrahydrofolate + NAD+ <=> 5,10-Methylenetetrahydrofolate + NADH + H+ (R07168, EC 1.5.1.54). Catalysed by methylenetetrahydrofolate reductase (NADH): metF (DENOEST_1187), metF (DENOEST_3412).
* Maleamate <=> Maleic acid. Maleic acid + Ammonia <=> Maleamate + H2O (R03540, EC 3.5.1.107). Catalysed by maleamate amidohydrolase: DENOEST_2379, DENOEST_2426.
* (2R)-3-Sulfolactate <=> 3-Sulfopyruvate. (2R)-3-Sulfolactate + NAD+ <=> 3-Sulfopyruvate + NADH + H+ (R07136, EC 1.1.1.37). Catalysed by malate dehydrogenase: mdh.
* L-Aspartate <=> 4-Phospho-L-aspartate. ATP + L-Aspartate <=> ADP + 4-Phospho-L-aspartate (R00480, EC 2.7.2.4). Catalysed by aspartate kinase: lysC (DENOEST_2505).
* 4-Phospho-L-aspartate <=> L-Aspartate 4-semialdehyde. L-Aspartate 4-semialdehyde + Orthophosphate + NADP+ <=> 4-Phospho-L-aspartate + NADPH + H+ (R02291, EC 1.2.1.11). Catalysed by aspartate-semialdehyde dehydrogenase: asd (DENOEST_0740).
* 2-Hydroxycyclohexane-1-carbonyl-CoA <=> 2-Oxocyclohexane-1-carbonyl-CoA. 2-Hydroxycyclohexane-1-carbonyl-CoA + NAD+ <=> 2-Oxocyclohexane-1-carbonyl-CoA + NADH + H+ (R05582, EC 1.1.1.-). Catalysed by 2-hydroxycyclohexanecarboxyl-CoA dehydrogenase: DENOEST_1589, DENOEST_2240, DENOEST_2556, DENOEST_2730.
* Methylamine <=> 2-(Methylthio)ethanesulfonate. Methylamine + Coenzyme M <=> Ammonia + 2-(Methylthio)ethanesulfonate (R09998, EC 2.1.1.248). Catalysed by methylamine---corrinoid protein Co-methyltransferase: DENOEST_1155, DENOEST_1170.
* Dimethylamine <=> 2-(Methylthio)ethanesulfonate. Dimethylamine + Coenzyme M <=> 2-(Methylthio)ethanesulfonate + Methylamine (R09999, EC 2.1.1.247, 2.1.1.249). Catalysed by dimethylamine corrinoid protein: DENOEST_1156, DENOEST_1169.
* D-Fructose 6-phosphate <=> D-Fructose 1,6-bisphosphate. ATP + D-Fructose 6-phosphate <=> ADP + D-Fructose 1,6-bisphosphate (R00756, EC 2.7.1.11). Catalysed by ATP-dependent phosphofructokinase / diphosphate-dependent phosphofructokinase: pfkA (DENOEST_3240), pfp (DENOEST_3241).
* 2-Oxo-2,3-dihydrofuran-5-acetate <=> 3-Oxoadipate. 2-Oxo-2,3-dihydrofuran-5-acetate + H2O <=> 3-Oxoadipate (R02991, EC 3.1.1.24). Catalysed by 3-oxoadipate enol-lactonase: pcaD (DENOEST_3600), DENOEST_3602.
* Benzyl alcohol <=> Benzaldehyde. Benzyl alcohol + NAD+ <=> Benzaldehyde + NADH + H+ (R01763, EC 1.1.1.90). Catalysed by aryl-alcohol dehydrogenase: xylB.
* Nitrate <=> Nitrite. Nitrate + Hydroquinone <=> Nitrite + Quinone + H2O (R09497, EC 1.7.5.1). Catalysed by nitrate reductase / nitrite oxidoreductase, alpha subunit: narG; nitrate reductase / nitrite oxidoreductase, beta subunit: narY, clrB; nitrate reductase gamma subunit: narV.
* (Z)-But-2-ene-1,2,3-tricarboxylate <=> (2S,3R)-3-Hydroxybutane-1,2,3-tricarboxylate. (2S,3R)-3-Hydroxybutane-1,2,3-tricarboxylate <=> (Z)-But-2-ene-1,2,3-tricarboxylate + H2O (R04425, EC 4.2.1.99). Catalysed by aconitate hydratase 2 / 2-methylisocitrate dehydratase: acnB.
* (S)-Malate <=> Glyoxylate. (S)-Malate + CoA <=> Acetyl-CoA + H2O + Glyoxylate (R00472, EC 2.3.3.9). Catalysed by malate synthase: mls (DENOEST_2502).
* Pyruvate <=> Phosphoenolpyruvate. ATP + Pyruvate <=> ADP + Phosphoenolpyruvate (R00200, EC 2.7.1.40). Catalysed by pyruvate kinase: pykA (DENOEST_3279).
* Phosphoenolpyruvate <=> Enolpyruvoyl-2-diphospho-5'-guanosine. Phosphoenolpyruvate + GTP <=> Enolpyruvoyl-2-diphospho-5'-guanosine + Diphosphate (R12646, EC 2.7.7.105). Catalysed by 2-phospho-L-lactate/phosphoenolpyruvate guanylyltransferase: DENOEST_1244, cofC.
* Enolpyruvoyl-2-diphospho-5'-guanosine + 7,8-Didemethyl-8-hydroxy-5-deazariboflavin <=> Dehydro coenzyme F420-0. Enolpyruvoyl-2-diphospho-5'-guanosine + 7,8-Didemethyl-8-hydroxy-5-deazariboflavin <=> GMP + Dehydro coenzyme F420-0 (R12648, EC 2.7.8.28). Catalysed by LPPG:FO 2-phospho-L-lactate transferase: cofD.
